Xylene degradation in Comamonas kerstersii
Subsystem of 225992.5 (emmamglass/ProbioticsAndWomensHealth), a genome-scale metabolic model of Comamonas kerstersii. It holds 10 reactions and 5 genes.
The model file names no subsystems; reactions are grouped by the subsystem or pathway that their identifiers have in BiGG, VMH, KEGG or MetaCyc, so a group may be only a fragment of its pathway.
Identifiers like rue:DT065_13785 are KEGG genes, often of other species, which seem to stand in for this genome's matching genes.

1. Propanal:Nad+ Oxidoreductase (Coa-Acylating), EC 1.2.1.-, 1.2.1.87
   Propanal + NAD + CoA ⇌ NADH + H+ + Propionyl-CoA  (cytosol)
   Genes: rue:DT065_13785

2. 4-Methylcatechol:oxygen 2,3-oxidoreductase(decyclizing), EC 1.13.11.2
   4-Methylcatechol + O2 → 2-Hydroxy-5-methyl-cis,cis-muconic semialdehyde + H+  (cytosol)
   Genes: nno:NONO_c44050

3. 3-Methylcatechol:oxygen 2,3-oxidoreductase(decyclizing), EC 1.13.11.2
   3-Methylcatechol + O2 → 2-Hydroxy-6-oxo-hept-2,4-dienoate + H+  (cytosol)
   Genes: nno:NONO_c44050

4. rxn03934, EC 1.2.1.28, 1.2.1.7
   o-Tolualdehyde + H2O + NADP ⇌ NADPH + 2 H+ + o-Toluate  (cytosol)
   Genes: cke:B5M06_10295

5. rxn03728, EC 1.14.12.-
   o-Toluate + NADH + O2 + H+ → 1,2-Dihydroxy-6-methylcyclohexa-3,5-dienecarboxylate + NAD  (cytosol)
   Genes: hoh:Hoch_5279 or rmm:ROSMUCSMR3_03737

6. rxn03935, EC 1.2.1.28, 1.2.1.7
   m-Tolualdehyde + H2O + NADP ⇌ m-toluate + NADPH + 2 H+  (cytosol)
   Genes: cke:B5M06_10295

7. benzoate 1,2-dioxygenase, EC 1.14.12.-
   m-toluate + NADH + O2 + H+ → 1,2-Dihydroxy-3-methylcyclohexa-3,5-dienecarboxylate + NAD  (cytosol)
   Genes: hoh:Hoch_5279 or rmm:ROSMUCSMR3_03737

8. p-Methylbenzaldehyde:NADP+ oxidoreductase, EC 1.2.1.28, 1.2.1.7
   p-Tolualdehyde + H2O + NADP ⇌ Toluate + NADPH + 2 H+  (cytosol)
   Genes: cke:B5M06_10295

9. rxn03603, EC 1.14.12.-
   Toluate + NADPH + O2 + H+ → 4-Methylcyclohexa-3,5-diene-1,2-cis-diol-1-carboxylic acid + NADP  (cytosol)
   Genes: hoh:Hoch_5279 or rmm:ROSMUCSMR3_03737

10. benzoate 1,2-dioxygenase, EC 1.14.12.-
   NADH + O2 + H+ + Toluate → 4-Methylcyclohexa-3,5-diene-1,2-cis-diol-1-carboxylic acid + NAD  (cytosol)
   Genes: hoh:Hoch_5279 or rmm:ROSMUCSMR3_03737